AGORA2 Staphylococcus epidermidis VCU127: ROS detoxification
Organism: Staphylococcus epidermidis VCU127
3 reactions and 7 genes.

reaction | equation | compartment | EC | gene rule | PMID
Superoxide Dismutase | 2 H+ + 2 superoxide → Hydrogen peroxide + O2 | cytosol | 1.15.1.1 | SEVCU127_RS04635 or SEVCU127_RS04635 | -
hydrogen peroxide reductase (thioredoxin) | Hydrogen peroxide + Reduced thioredoxin → 2 H2O + Oxidized thioredoxin | cytosol | 1.11.1.7 | SEVCU127_RS09505 or SEVCU127_RS04025 or SEVCU127_RS06735 or SEVCU127_RS09525 | -
Hydrogen-Peroxide:Hydrogen-Peroxide Oxidoreductase Ec:1.11.1.6 | 2 Hydrogen peroxide → 2 H2O + O2 | cytosol | 1.11.1.6 | (WP_002489651.1 or SEVCU127_RS10170) or (SEVCU127_RS10170 or WP_002489651.1) | -